One subsystem of 997873.77 (emmamglass/PATHGENN), a genome-scale metabolic model of Bacteroides caccae CL03T12C61: 6 reactions and 11 genes.
The model file names no subsystems; reactions are grouped by the subsystem or pathway that their identifiers have in BiGG, VMH, KEGG or MetaCyc, so a group may be only a fragment of its pathway.
The model names genes by KEGG entries, such as btho:Btheta7330_01634. These are probably homologs, not this organism's own genes.

- Glycerone-phosphate + Glyceraldehyde3-phosphate <=> D-fructose-1,6-bisphosphate in the cytosol. Fructose-Bisphosphate Aldolase, Putative (EC 4.1.2.13), encoded by btho:Btheta7330_01634 or bcac:CGC64_16680 or bcac:CGC64_16405.
- ATP + D-fructose-6-phosphate <=> ADP + H+ + D-fructose-1,6-bisphosphate in the cytosol. Phosphofructokinase (EC 2.7.1.11), encoded by btho:Btheta7330_01638 or bcac:CGC64_18180 or bcac:CGC64_04325.
- H2O + D-fructose-1,6-bisphosphate <=> Phosphate + D-fructose-6-phosphate in the cytosol. Fructose-1,6-Bisphosphatase, Putative / D-Fructose-1,6-Bisphosphate 1-Phosphohydrolase, Putative / Fbpase, Putative (EC 3.1.3.11), encoded by bcac:CGC64_11290.
- H4MPT + L-Serine <=> 5,10-Methylenetetrahydromethanopterin + H2O + Glycine in the cytosol. 5,10-methylenetetrahydromethanopterin:glycine hydroxymethyltransferase (EC 2.1.2.-, 2.1.2.1), encoded by bcac:CGC64_12700 or aji:C0Z10_10315.
- S-Formylglutathione + H2O <=> GSH + Formate + H+ in the cytosol. S-FORMYLGLUTATHIONE-HYDROLASE-RXN (EC 3.1.2.12), encoded by pgi:PG_0425.
- NADP + Formate => NADPH + CO2 in the cytosol. Formate dehydrogenase (NADP+) (EC 1.17.1.10, 1.2.1.43), encoded by daf:Desaf_1699.

Subsystem: Methane metabolism